Pseudomonas_E_iridis_S13_bc10__testmultiplegenomes_RAST_fbamodel_SEED_model (TheMEMOLab/SalmonMicrobialGenomeAtlas_SMGA): D-Glutamine and D-glutamate metabolism
Organism: an organism or community that the file does not name
3 reactions and 3 genes.
The model file names no subsystems; reactions are grouped by the subsystem or pathway that their identifiers have in BiGG, VMH, KEGG or MetaCyc, so a group may be only a fragment of its pathway.

1. UDP-N-acetylmuramate:L-alanine ligase (ADP-forming), EC 6.3.2.8
   ATP + L-Alanine + UDP-MurNAc => ADP + Phosphate + H+ + UDP-N-acetylmuramoyl-L-alanine  (cytosol_0)
   Genes: Pseudomonas_E_iridis_S13_bc10__testmultiplegenomes.RAST.CDS.5611

2. UDP-N-acetylmuramoyl-L-alanine:D-glutamate ligase(ADP-forming), EC 6.3.2.9
   ATP + D-Glutamate + UDP-N-acetylmuramoyl-L-alanine => ADP + Phosphate + H+ + UDP-N-acetylmuramoyl-L-alanyl-D-glutamate  (cytosol_0)
   Genes: Pseudomonas_E_iridis_S13_bc10__testmultiplegenomes.RAST.CDS.5608

3. glutamate racemase, EC 5.1.1.3
   L-Glutamate <=> D-Glutamate  (cytosol_0)
   Genes: Pseudomonas_E_iridis_S13_bc10__testmultiplegenomes.RAST.CDS.5531